Pathway: RNA polymerase - Staphylococcus xylosus C2a
KEGG pathway sxo03020
Organism: Staphylococcus xylosus C2a (Prokaryotes > Bacteria > Bacilli > Staphylococcus)
Derived from the reference map by orthology, which does not show that the pathway is active here.
Class: Genetic Information Processing > Transcription

Genes
* rpoB (SXYL_02378): DNA-directed RNA polymerase subunit beta [K03043; EC 2.7.7.6]
* rpoC (SXYL_02377): DNA-directed RNA polymerase subunit beta [K03046; EC 2.7.7.6]
* rpoA (SXYL_00731): DNA-directed RNA polymerase alpha chain [K03040; EC 2.7.7.6]
* rpoZ (SXYL_01678): DNA-directed RNA polymerase omega [K03060; EC 2.7.7.6]
